One subsystem of Lactobacillus gasseri 202-4 (Tjmoutinho/Lactobacillus), a genome-scale metabolic model of Lactobacillus gasseri: 40 reactions and 34 genes.
The model file names no subsystems; reactions are grouped by the subsystem or pathway that their identifiers have in BiGG, VMH, KEGG or MetaCyc, so a group may be only a fragment of its pathway.

1. ATP:CMP phosphotransferase, EC 2.7.4.14, 2.7.4.25
   ATP + CMP + H+ <-> ADP + CDP  (cytosol)
   Genes: 630527_._3_._peg_._201

2. 2'-Deoxycytidine diphosphate:oxidized-thioredoxin 2'-oxidoreductase, EC 1.17.4.1
   CDP + trdrd -> H2O + dCDP + trdox  (cytosol)
   Genes: (630527_._3_._peg_._483 or 630527_._3_._peg_._616) and 630527_._3_._peg_._482 and 630527_._3_._peg_._484

3. ATP:dCMP phosphotransferase, EC 2.7.4.14, 2.7.4.25
   ATP + H+ + dCMP <-> ADP + dCDP  (cytosol)
   Genes: 630527_._3_._peg_._201

4. NADPH:oxidized-thioredoxin oxidoreductase, EC 1.6.4.5, 1.8.1.9
   NADPH + H+ + trdox <-> NADP + trdrd  (cytosol)
   Genes: 630527_._3_._peg_._1313 or 630527_._3_._peg_._1519

5. 2'-Deoxyuridine 5'-diphosphate:oxidized-thioredoxin 2'-oxidoreductase, EC 1.17.4.1
   UDP + trdrd -> H2O + dUDP + trdox  (cytosol)
   Genes: (630527_._3_._peg_._483 or 630527_._3_._peg_._616) and 630527_._3_._peg_._482 and 630527_._3_._peg_._484

6. ATP:dUMP phosphotransferase, EC 2.7.4.4, 2.7.4.9
   ATP + H+ + dUMP <-> ADP + dUDP  (cytosol)
   Genes: 630527_._3_._peg_._69

7. 2'-Deoxyuridine 5'-triphosphate:oxydized-thioredoxin 2'-oxidoreductase, EC 1.17.4.2
   CTP + trdrd -> H2O + dCTP + trdox  (cytosol)

8. 2'-Deoxycytidine 5'-monophosphate phosphohydrolase, EC 3.1.3.-, 3.1.3.5
   H2O + dCMP -> Phosphate + Deoxycytidine  (cytosol)
   Genes: 630527_._3_._peg_._1451

9. Deoxycytidine aminohydrolase, EC 3.5.4.14, 3.5.4.5
   H2O + H+ + Deoxycytidine -> NH3 + Deoxyuridine  (cytosol)
   Genes: 630527_._3_._peg_._62

10. ATP:deoxyuridine 5'-phosphotransferase, EC 2.7.1.21
   ATP + Deoxyuridine <-> ADP + H+ + dUMP  (cytosol)
   Genes: 630527_._3_._peg_._1129

11. 2'-Deoxyuridine 5'-monophosphate phosphohydrolase, EC 3.1.3.5
   H2O + dUMP -> Phosphate + Deoxyuridine  (cytosol)
   Genes: 630527_._3_._peg_._1451

12. 5,10-Methylenetetrahydrofolate:dUMP C-methyltransferase, EC 2.1.1.45
   5-10-Methylenetetrahydrofolate + dUMP -> dTMP + Dihydrofolate  (cytosol)
   Genes: 630527_._3_._peg_._142

13. Thymidylate 5'-phosphohydrolase, EC 3.1.3.35, 3.1.3.5
   H2O + dTMP -> Phosphate + Thymidine  (cytosol)
   Genes: 630527_._3_._peg_._1451

14. ATP:thymidine 5'-phosphotransferase, EC 2.7.1.21
   ATP + Thymidine <-> ADP + H+ + dTMP  (cytosol)
   Genes: 630527_._3_._peg_._1129

15. ATP:dTMP phosphotransferase, EC 2.7.4.12, 2.7.4.13, 2.7.4.9
   ATP + H+ + dTMP <-> ADP + dTDP  (cytosol)
   Genes: 630527_._3_._peg_._1079

16. dCMP aminohydrolase, EC 3.5.4.12
   H2O + H+ + dCMP -> NH3 + dUMP  (cytosol)
   Genes: 630527_._3_._peg_._344

17. Orotidine-5'-phosphate:diphosphate phospho-alpha-D-ribosyl-transferase, EC 2.4.2.10
   PRPP + Orotate -> PPi + H+ + Orotidylic acid  (cytosol)
   Genes: 630527_._3_._peg_._851

18. orotidine-5'-phosphate carboxy-lyase (UMP-forming), EC 4.1.1.23
   H+ + Orotidylic acid -> CO2 + UMP  (cytosol)
   Genes: 630527_._3_._peg_._850

19. Uridine 5'-monophosphate phosphohydrolase, EC 3.1.3.5
   H2O + UMP -> Phosphate + Uridine  (cytosol)
   Genes: 630527_._3_._peg_._1451

20. Uridine:phosphate alpha-D-ribosyltransferase, EC 2.4.2.2, 2.4.2.3
   Phosphate + Uridine <-> Uracil + Ribose 1-phosphate  (cytosol)
   Genes: 630527_._3_._peg_._800

21. uracil hydro-lyase (adding D-ribose 5-phosphate;pseudouridine-5'-phosphate-forming), EC 3.2.-.-, 4.2.1.70
   Uracil + ribose-5-phosphate -> H2O + Pseudouridine 5'-phosphate  (cytosol)
   Genes: 630527_._3_._peg_._1392 and 630527_._3_._peg_._1687 and 630527_._3_._peg_._198

22. UMP:diphosphate phospho-alpha-D-ribosyltransferase, EC 2.4.2.9
   Uracil + PRPP -> PPi + H+ + UMP  (cytosol)
   Genes: (630527_._3_._peg_._843 or 630527_._3_._peg_._848) and 630527_._3_._peg_._1133

23. GTP:uridine 5'-phosphotransferase, EC 2.7.1.48
   GTP + Uridine <-> GDP + H+ + UMP  (cytosol)
   Genes: 630527_._3_._peg_._1345

24. ATP:UMP phosphotransferase, EC 2.7.4.14, 2.7.4.22, 2.7.4.4
   ATP + H+ + UMP <-> ADP + UDP  (cytosol)
   Genes: 630527_._3_._peg_._931 or 630527_._3_._peg_._69

25. ATP:uridine 5'-phosphotransferase, EC 2.7.1.48
   ATP + Uridine <-> ADP + H+ + UMP  (cytosol)
   Genes: 630527_._3_._peg_._1345

26. ITP:uridine 5'-phosphotransferase, EC 2.7.1.48
   ITP + Uridine <-> H+ + IDP + UMP  (cytosol)
   Genes: 630527_._3_._peg_._1345

27. ITP:cytidine 5'-phosphotransferase, EC 2.7.1.48
   ITP + Cytidine <-> CMP + H+ + IDP  (cytosol)
   Genes: 630527_._3_._peg_._201

28. (S)-Dihydroorotate amidohydrolase, EC 3.5.2.3
   H2O + S-Dihydroorotate <-> H+ + N-Carbamoyl-L-aspartate  (cytosol)
   Genes: 630527_._3_._peg_._846

29. 2',3'-Cyclic CMP 3'-nucleotidohydrolase, EC 3.1.4.16
   H2O + 2',3'-Cyclic CMP -> H+ + 3'-CMP  (cytosol)
   Genes: 630527_._3_._peg_._188

30. Cytidine-5'-monophosphate phosphohydrolase, EC 3.1.3.5, 3.1.3.91
   H2O + CMP -> Phosphate + Cytidine  (cytosol)
   Genes: 630527_._3_._peg_._1451

31. GTP:cytidine 5'-phosphotransferase, EC 2.7.1.-, 2.7.1.48
   GTP + Cytidine <-> GDP + CMP + H+  (cytosol)
   Genes: 630527_._3_._peg_._1345

32. ATP:cytidine 5'-phosphotransferase, EC 2.7.1.-, 2.7.1.213, 2.7.1.48
   ATP + Cytidine <-> ADP + CMP + H+  (cytosol)
   Genes: 630527_._3_._peg_._1345

33. UTP:cytidine 5'-phosphotransferase, EC 2.7.1.48
   UTP + Cytidine <-> UDP + CMP + H+  (cytosol)
   Genes: 630527_._3_._peg_._1345

34. Cytidine aminohydrolase, EC 3.5.4.5
   H2O + H+ + Cytidine -> NH3 + Uridine  (cytosol)
   Genes: 630527_._3_._peg_._62

35. 2',3'-Cyclic UMP 3'-nucleotidohydrolase, EC 3.1.4.16
   H2O + 2',3'-Cyclic UMP -> H+ + 3'-UMP  (cytosol)
   Genes: 630527_._3_._peg_._188

36. UTP:L-glutamine amido-ligase (ADP-forming), EC 6.3.4.2
   H2O + ATP + L-Glutamine + UTP -> ADP + Phosphate + L-Glutamate + CTP + 2 H+  (cytosol)
   Genes: 630527_._3_._peg_._368

37. UTP:ammonia ligase(ADP-forming), EC 6.3.4.2
   ATP + NH3 + UTP <-> ADP + Phosphate + CTP + 2 H+  (cytosol)
   Genes: 630527_._3_._peg_._368

38. hydrogen-carbonate:L-glutamine amido-ligase (ADP-forming, carbamate-phosphorylating), EC 6.3.5.5
   H2O + 2 ATP + L-Glutamine + H2CO3 -> 2 ADP + Phosphate + L-Glutamate + 2 H+ + Carbamoylphosphate  (cytosol)
   Genes: (630527_._3_._peg_._1688 or 630527_._3_._peg_._845) and (630527_._3_._peg_._1689 or 630527_._3_._peg_._844)

39. Carbamoyl-phosphate:L-aspartate carbamoyltransferase, EC 2.1.3.2
   L-Aspartate + Carbamoylphosphate -> Phosphate + H+ + N-Carbamoyl-L-aspartate  (cytosol)
   Genes: 630527_._3_._peg_._847

40. dUTP nucleotidohydrolase, EC 3.6.1.19, 3.6.1.23
   H2O + dUTP -> PPi + 2 H+ + dUMP  (cytosol)
   Genes: 630527_._3_._peg_._638

Genes: 630527_._3_._peg_._201, 630527_._3_._peg_._1451, 630527_._3_._peg_._850, 630527_._3_._peg_._344, 630527_._3_._peg_._851, 630527_._3_._peg_._846, 630527_._3_._peg_._1345, 630527_._3_._peg_._188, 630527_._3_._peg_._1129, 630527_._3_._peg_._1392, 630527_._3_._peg_._1687, 630527_._3_._peg_._198, 630527_._3_._peg_._843, 630527_._3_._peg_._848, 630527_._3_._peg_._1133, 630527_._3_._peg_._368, 630527_._3_._peg_._847, 630527_._3_._peg_._1688, 630527_._3_._peg_._845, 630527_._3_._peg_._1689, 630527_._3_._peg_._844, 630527_._3_._peg_._800, 630527_._3_._peg_._69, 630527_._3_._peg_._62, 630527_._3_._peg_._483, 630527_._3_._peg_._616, 630527_._3_._peg_._482, 630527_._3_._peg_._484, 630527_._3_._peg_._931, 630527_._3_._peg_._638, 630527_._3_._peg_._1079, 630527_._3_._peg_._1313, 630527_._3_._peg_._1519, 630527_._3_._peg_._142

Subsystem: Pyrimidine metabolism